pyruvate fermentation to butanol II (engineered) in an organism or community that the file does not name
Subsystem of GCA_036503815.1 (dienerlab/2026_strain_course), a genome-scale metabolic model of an organism or community that the file does not name. It holds 45 reactions and 13 genes.

reaction | equation | compartment | EC | gene rule | PMID
Succinyl-CoA:acetyl-CoA C-acyltransferase | CoA + 3-Oxoadipyl-CoA -> Acetyl-CoA + Succinyl-CoA | cytosol | 2.3.1.16, 2.3.1.9 | AP027764_1_1451 or AP027764_1_4415 or AP027764_1_939 | -
Acetyl-CoA:acetyl-CoA C-acetyltransferase | 2 Acetyl-CoA <-> CoA + Acetoacetyl-CoA | cytosol | 2.3.1.16, 2.3.1.9 | AP027764_1_1451 or AP027764_1_4415 or AP027764_1_939 | -
(S)-3-Hydroxybutanoyl-CoA:NAD+ oxidoreductase | NAD + (S)-3-Hydroxybutyryl-CoA <-> H+ + NADH + Acetoacetyl-CoA | cytosol | 1.1.1.35 | AP027764_1_1452 or AP027764_1_4414 | -
acetyl-CoA:propanoyl-CoA 2-C-acetyltransferase | Acetyl-CoA + Propionyl-CoA <-> CoA + 2-Methylacetoacetyl-CoA | cytosol | 2.3.1.16, 2.3.1.9 | AP027764_1_1451 or AP027764_1_4415 or AP027764_1_939 | -
butanoyl-CoA:acetyl-CoA C-butanoyltransferase | Acetyl-CoA + Butyryl-CoA <-> CoA + 3-Oxohexanoyl-CoA | cytosol | 2.3.1.16, 2.3.1.9 | AP027764_1_1451 or AP027764_1_4415 or AP027764_1_939 | -
(S)-Hydroxyhexanoyl-CoA:NAD+ oxidoreductase | NAD + (S)-Hydroxyhexanoyl-CoA <-> H+ + NADH + 3-Oxohexanoyl-CoA | cytosol | 1.1.1.35 | AP027764_1_1452 or AP027764_1_4414 | -
Octanoyl-CoA:acetyl-CoA C-acyltransferase | Acetyl-CoA + Octanoyl-CoA <-> CoA + 3-Oxodecanoyl-CoA | cytosol | 2.3.1.16, 2.3.1.9 | AP027764_1_1451 or AP027764_1_4415 or AP027764_1_939 | -
(S)-Hydroxydecanoyl-CoA:NAD+ oxidoreductase | NAD + (S)-Hydroxydecanoyl-CoA <-> H+ + NADH + 3-Oxodecanoyl-CoA | cytosol | 1.1.1.35 | AP027764_1_1452 or AP027764_1_4414 | -
myristoyl-CoA:acetylCoA C-myristoyltransferase | Acetyl-CoA + Myristoyl-CoA <-> CoA + 3-Oxopalmitoyl-CoA | cytosol | 2.3.1.16, 2.3.1.9 | AP027764_1_1451 or AP027764_1_4415 or AP027764_1_939 | -
(S)-3-Hydroxyhexadecanoyl-CoA:NAD+ oxidoreductase | NAD + (S)-3-Hydroxyhexadecanoyl-CoA <-> H+ + NADH + 3-Oxopalmitoyl-CoA | cytosol | 1.1.1.35 | AP027764_1_1452 or AP027764_1_4414 | -
Decanoyl-CoA:acetyl-CoA C-acyltransferase | Acetyl-CoA + Decanoyl-CoA <-> CoA + 3-Oxododecanoyl-CoA | cytosol | 2.3.1.16, 2.3.1.9 | AP027764_1_1451 or AP027764_1_4415 or AP027764_1_939 | -
(S)-3-Hydroxydodecanoyl-CoA:NAD+ oxidoreductase | NAD + (S)-3-Hydroxydodecanoyl-CoA <-> H+ + NADH + 3-Oxododecanoyl-CoA | cytosol | 1.1.1.35 | AP027764_1_1452 or AP027764_1_4414 | -
Hexanoyl-CoA:acetyl-CoA C-acyltransferase | Acetyl-CoA + Hexanoyl-CoA <-> CoA + 3-Oxooctanoyl-CoA | cytosol | 2.3.1.16, 2.3.1.9 | AP027764_1_1451 or AP027764_1_4415 or AP027764_1_939 | -
(S)-Hydroxyoctanoyl-CoA:NAD+ oxidoreductase | NAD + (S)-Hydroxyoctanoyl-CoA <-> H+ + NADH + 3-Oxooctanoyl-CoA | cytosol | 1.1.1.35 | AP027764_1_1452 or AP027764_1_4414 | -
rxn03796 | CoA + Benzoyl acetyl-CoA <-> H+ + Acetyl-CoA + Benzoyl-CoA | cytosol | 2.3.1.16, 2.3.1.9 | AP027764_1_1451 or AP027764_1_4415 or AP027764_1_939 | -
Acyl-CoA:acetyl-CoA C-acyltransferase | Acetyl-CoA + Acyl-CoA <-> CoA + 3-Oxoacyl-CoA | cytosol | 2.3.1.16, 2.3.1.9 | AP027764_1_1451 or AP027764_1_4415 or AP027764_1_939 | -
(3S)-3-Hydroxyacyl-CoA:NAD+ oxidoreductase | NAD + (S)-3-Hydroxyacyl-CoA <-> H+ + NADH + 3-Oxoacyl-CoA | cytosol | 1.1.1.35 | AP027764_1_1452 or AP027764_1_4414 | -
Lauroyl-CoA:acetyl-CoA C-acyltransferase | Acetyl-CoA + Lauroyl-CoA <-> CoA + 3-Oxotetradecanoyl-CoA | cytosol | 2.3.1.16, 2.3.1.9 | AP027764_1_1451 or AP027764_1_4415 or AP027764_1_939 | -
(S)-3-Hydroxytetradecanoyl-CoA:NAD+ oxidoreductase | H+ + NADH + 3-Oxotetradecanoyl-CoA -> NAD + (S)-3-Hydroxytetradecanoyl-CoA | cytosol | 1.1.1.35 | AP027764_1_1452 or AP027764_1_4414 | -
rxn07681 | Acetyl-CoA + OPC6-CoA <-> CoA + 3-Oxo-OPC8-CoA | cytosol | 2.3.1.16, 2.3.1.9 | AP027764_1_1451 or AP027764_1_4415 or AP027764_1_939 | -
rxn07680 | NAD + 3-Hydroxy-OPC8-CoA <-> H+ + NADH + 3-Oxo-OPC8-CoA | cytosol | 1.1.1.35 | AP027764_1_1452 or AP027764_1_4414 | -
rxn07685 | Acetyl-CoA + OPC4-CoA <-> CoA + 3-Oxo-OPC6-CoA | cytosol | 2.3.1.16, 2.3.1.9 | AP027764_1_1451 or AP027764_1_4415 or AP027764_1_939 | -
rxn07684 | NAD + 3-Hydroxy-OPC6-CoA <-> H+ + NADH + 3-Oxo-OPC6-CoA | cytosol | 1.1.1.35 | AP027764_1_1452 or AP027764_1_4414 | -
rxn07689 | Acetyl-CoA + (+)-7-Isojasmonic acid CoA <-> CoA + 3-Oxo-OPC4-CoA | cytosol | 2.3.1.16, 2.3.1.9 | AP027764_1_1451 or AP027764_1_4415 or AP027764_1_939 | -
rxn07688 | NAD + 3-Hydroxy-OPC4-CoA <-> H+ + NADH + 3-Oxo-OPC4-CoA | cytosol | 1.1.1.35 | AP027764_1_1452 or AP027764_1_4414 | -
rxn07727 | Acetyl-CoA + (4Z,7Z,10Z,13Z,16Z,19Z)-Docosahexaenoyl-CoA <-> CoA + (6Z,9Z,12Z,15Z,18Z,21Z)-3-Oxotetracosahexa-6,9,12,15,18,21-enoyl-CoA | cytosol | 2.3.1.16, 2.3.1.9 | AP027764_1_1451 or AP027764_1_4415 or AP027764_1_939 | -
rxn07743 | Acetyl-CoA + (4Z,7Z,10Z,13Z,16Z)-Docosapentaenoyl-CoA <-> CoA + (6Z,9Z,12Z,15Z,18Z)-3-Oxotetracosapenta-6,9,12,15,18-enoyl-CoA | cytosol | 2.3.1.16, 2.3.1.9 | AP027764_1_1451 or AP027764_1_4415 or AP027764_1_939 | -
7-methyl-3-oxo-6-octenoyl-CoA:acetyl-CoA C-acyltransferase | CoA + 7-Methyl-3-oxo-6-octenoyl-CoA <-> Acetyl-CoA + 5-Methylhex-4-enoyl-CoA | cytosol | 2.3.1.16, 2.3.1.9 | AP027764_1_1451 or AP027764_1_4415 or AP027764_1_939 | -
3-methylcrotonyl-CoA:acetyl-CoA C-acyltransferase | CoA + 5-Methyl-3-oxo-4-hexenoyl-CoA <-> H+ + Acetyl-CoA + Dimethylacryloyl-CoA | cytosol | 2.3.1.16, 2.3.1.9 | AP027764_1_1451 or AP027764_1_4415 or AP027764_1_939 | -
butanal:NAD+ oxidoreductase (CoA-acylating) | NAD + CoA + Butanal <-> H+ + NADH + Butyryl-CoA | cytosol | 1.2.1.10 | AP027764_1_1362 or AP027764_1_2605 or AP027764_1_3460 | -
butanal:NADP+ oxidoreductase (CoA-acylating) | NADP + CoA + Butanal <-> H+ + NADPH + Butyryl-CoA | cytosol | 1.2.1.57 | AP027764_1_2605 | -
(S)-3-Hydroxybutanoyl-CoA hydro-lyase | (S)-3-Hydroxybutyryl-CoA <-> H2O + Crotonyl-CoA | cytosol | 4.2.1.55 | AP027764_1_4058 | -
(3R)-3-Hydroxybutanoyl-CoA hydro-lyase | (R)-3-Hydroxybutanoyl-CoA <-> H2O + Crotonyl-CoA | cytosol | 4.2.1.55 | AP027764_1_4058 | -
rxn03874 | H2O + H+ + Crotonyl-CoA <-> 3-Hydroxybutanoyl-CoA | cytosol | 4.2.1.55 | AP027764_1_4058 | -
rxn02527 | H+ + NADH + Butanal <-> NAD + n-Butanol | cytosol | 1.1.1.- | AP027764_1_130 or AP027764_1_1364 or AP027764_1_2605 or AP027764_1_745 or AP027764_1_988 | -
3alpha,7alpha,24-trihydroxy-5beta-cholestanoyl-CoA:NAD+ oxidoreductase | NAD + 3alpha,7alpha,24-Trihydroxy-5beta-cholestanoyl-CoA <-> H+ + NADH + 3alpha,7alpha-Dihydroxy-5beta-24-oxocholestanoyl-CoA | cytosol | 1.1.1.35 | AP027764_1_1452 or AP027764_1_4414 | -
acetyl-CoA C-acyltransferase, putative / 3-ketoacyl-CoA thiolase, putative | CoA + 3alpha,7alpha-Dihydroxy-5beta-24-oxocholestanoyl-CoA -> Propionyl-CoA + Chenodeoxyglycocholoyl-CoA | cytosol | 2.3.1.16, 2.3.1.9 | AP027764_1_1451 or AP027764_1_4415 or AP027764_1_939 | -
3alpha,7alpha,12alpha,24-tetrahydroxy-5beta-cholestanoyl-CoA:NAD+ oxidoreductase | NAD + 3alpha,7alpha,12alpha,24-Tetrahydroxy-5beta-cholestanoyl-CoA <-> H+ + NADH + 3alpha,7alpha,12alpha-Trihydroxy-5beta-24-oxocholestanoyl-CoA | cytosol | 1.1.1.35 | AP027764_1_1452 or AP027764_1_4414 | -
3alpha,7alpha,12alpha,24-tetrahydroxy-5beta-cholestanoyl-CoA:NAD+ oxidoreductase | NAD + (24R,25R)-3alpha,7alpha,12alpha,24-Tetrahydroxy-5beta-cholestan-26- oyl-CoA <-> H+ + NADH + 3alpha,7alpha,12alpha-Trihydroxy-5beta-24-oxocholestanoyl-CoA | cytosol | 1.1.1.35 | AP027764_1_1452 or AP027764_1_4414 | -
(3S)-3-Hydroxyacyl-CoA:NAD+ oxidoreductase | NAD + (Hydroxymethylphenyl)succinyl-CoA <-> H+ + NADH + Benzoylsuccinyl-CoA | cytosol | 1.1.1.35 | AP027764_1_1452 or AP027764_1_4414 | -
(S)-3-hydroxyacyl-CoA:NAD+ oxidoreductase | H+ + NADH + 3-Oxoadipyl-CoA -> NAD + (3S)-3-Hydroxyadipyl-CoA | cytosol | 1.1.1.35 | AP027764_1_1452 or AP027764_1_4414 | -
3-hydroxy-5-methylhex-4-enoyl-CoA:NAD+ oxidoreductase | NAD + 3-Hydroxy-5-methylhex-4-enoyl-CoA <-> H+ + NADH + 5-Methyl-3-oxo-4-hexenoyl-CoA | cytosol | 1.1.1.35 | AP027764_1_1452 or AP027764_1_4414 | -
3-hydroxyacyl-CoA dehydrogenase (3-oxooctadecanoyl-CoA) | NAD + (S)-3-Hydroxyoctadecanoyl-CoA -> H+ + NADH + 3-Oxostearoyl-CoA | cytosol | 1.1.1.35 | AP027764_1_1452 or AP027764_1_4414 | -
3-ketoacyl-CoA thiolase | CoA + 3-Oxostearoyl-CoA -> H+ + Acetyl-CoA + Palmitoyl-CoA | cytosol | 2.3.1.16, 2.3.1.9 | AP027764_1_1451 or AP027764_1_4415 or AP027764_1_939 | -
3-Hydroxy-2-methylpropanoate:NAD+ oxidoreductase | NAD + (2R)-3-hydroxy-2-methylpropanoate <-> H+ + NADH + (2S)-2-methyl-3-oxopropanoate | cytosol | 1.1.1.35 | AP027764_1_1452 or AP027764_1_4414 | -